One subsystem of MM130.1 (migp11/consistency-analysis), a genome-scale metabolic model of an organism or community that the file does not name: 9 reactions and 1 gene.

reaction | equation | compartment | EC | gene rule | PMID
1-(5-Phospho-D-ribosyl)-ATP:pyrophosphate phosphoribosyl-transferase | PRPP + ATP => PPi + Phosphoribosyl-ATP | cytosol | 2.4.2.17 | GENE | -
Phosphoribosyl-ATP pyrophosphohydrolase | Phosphoribosyl-ATP + H2O => PPi + Phosphoribosyl-AMP | cytosol | 3.6.1.31 | GENE | -
1-(5-phospho-D-ribosyl)-AMP 1,6-hydrolase | H2O + Phosphoribosyl-AMP => phosphoribosylformiminoaicar-phosphate | cytosol | 3.5.4.19 | GENE | -
Imidazole-glycerol-3-phosphate synthase | phosphoribulosylformimino-AICAR-phosphate + L-Glutamine => D-erythro-imidazol-glycerol-phosphate + DL-Glutaminic acid + AICAR + H+ | cytosol | 2.4.2.-, 4.1.3.-, 4.3.2.10 | GENE | -
5-Amino-2-oxopentanoate:2-oxoglutarate aminotransferase | DL-Glutaminic acid + imidazole acetol-phosphate => 2-Oxoglutarate + L-histidinol-phosphate | cytosol | 2.6.1.9 | GENE | -
L-Histidinol-phosphate phosphohydrolase | L-histidinol-phosphate + H2O => L-Histidinol + Phosphate + H+ | cytosol | 3.1.3.15 | GENE | -
L-Histidinol:NAD+ oxidoreductase | L-Histidinol + NAD => NADH + L-Histidinal + H+ | cytosol | 1.1.1.23 | GENE | -
L-Histidinal:NAD+ oxidoreductase | L-Histidinal + NAD + H2O => NADH + L-Histidine + 2 H+ | cytosol | 1.1.1.23 | GENE | -
D-erythro-1-(Imidazol-4-yl)glycerol 3-phosphate hydro-lyase | D-erythro-imidazol-glycerol-phosphate => H2O + imidazole acetol-phosphate | cytosol | 4.2.1.19 | GENE | -

Subsystem: Histidine Biosynthesis